Cardiolipin Biosynthesis CL(22:6(4Z,7Z,10Z,13Z,16Z,19Z)/16:1(9Z)/14:0/14:0) (SMP0237107)

Organism: Homo sapiens
Category: Metabolite Pathway / Metabolic

Description:
Cardiolipin (CL) is an important component of the inner mitochondrial membrane where it constitutes about 20% of the total lipid composition. It is essential for the optimal function of numerous enzymes that are involved in mitochondrial energy metabolism (Wikipedia). Cardiolipin biosynthesis occurs mainly in the mitochondria, but there also exists an alternative synthesis route for CDP-diacylglycerol that takes place in the endoplasmic reticulum. This second route may supplement this pathway. All membrane-localized enzymes are coloured dark green in the image. First, dihydroxyacetone phosphate (or glycerone phosphate) from glycolysis is used by the cytosolic enzyme glycerol-3-phosphate dehydrogenase [NAD(+)] to synthesize sn-glycerol 3-phosphate. Second, the mitochondrial outer membrane enzyme glycerol-3-phosphate acyltransferase esterifies an acyl-group to the sn-1 position of sn-glycerol 3-phosphate to form 1-acyl-sn-glycerol 3-phosphate (lysophosphatidic acid or LPA). Third, the enzyme 1-acyl-sn-glycerol-3-phosphate acyltransferase converts LPA into phosphatidic acid (PA or 1,2-diacyl-sn-glycerol 3-phosphate) by esterifying an acyl-group to the sn-2 position of the glycerol backbone. PA is then transferred to the inner mitochondrial membrane to continue cardiolipin synthesis. Fourth, magnesium-dependent phosphatidate cytidylyltransferase catalyzes the conversion of PA into CDP-diacylglycerol. Fifth, CDP-diacylglycerol--glycerol-3-phosphate 3-phosphatidyltransferase synthesizes phosphatidylglycerophosphate (PGP). Sixth, phosphatidylglycerophosphatase and protein-tyrosine phosphatase dephosphorylates PGP to form phosphatidylglycerol (PG). Last, cardiolipin synthase catalyzes the synthesis of cardiolipin by transferring a phosphatidyl group from a second CDP-diacylglycerol to PG. It requires a divalent metal cation cofactor.

Reactions among these elements:
1. Dihydroxyacetone phosphate + NADH => Glycerol 3-phosphate + NAD; enzyme: Glycerol-3-phosphate dehydrogenase [NAD(+)], cytoplasmic (GPD1)
2. Docosahexaenoyl-CoA + Glycerol 3-phosphate => Coenzyme A + LysoPA(22:6(4Z,7Z,10Z,13Z,16Z,19Z)/0:0); enzyme: Glycerol-3-phosphate acyltransferase (GPAM)
3. LysoPA(22:6(4Z,7Z,10Z,13Z,16Z,19Z)/0:0) + Palmitoleyl-CoA => PA(22:6(4Z,7Z,10Z,13Z,16Z,19Z)/16:1(9Z)) + Coenzyme A; enzyme: 1-Acyl-sn-glycerol-3-phosphate acyltransferase epsilon (AGPAT5)
4. Cytidine triphosphate + PA(22:6(4Z,7Z,10Z,13Z,16Z,19Z)/16:1(9Z)) => Pyrophosphate + CDP-DG(22:6(4Z,7Z,10Z,13Z,16Z,19Z)/16:1(9Z)); enzyme: Phosphatidate cytidylyltransferase 2 (CDS2)
5. CDP-DG(22:6(4Z,7Z,10Z,13Z,16Z,19Z)/16:1(9Z)) + Glycerol 3-phosphate => PGP(22:6(4Z,7Z,10Z,13Z,16Z,19Z)/16:1(9Z)) + Cytidine monophosphate; enzyme: CDP-diacylglycerol--glycerol-3-phosphate 3-phosphatidyltransferase, mitochondrial (PGS1)

Proteins:
Glycerol-3-phosphate dehydrogenase [NAD(+)], cytoplasmic (GPD1, P21695); 1-Acyl-sn-glycerol-3-phosphate acyltransferase epsilon (AGPAT5, Q9NUQ2); Phosphatidate cytidylyltransferase 2 (CDS2, O95674); CDP-diacylglycerol--glycerol-3-phosphate 3-phosphatidyltransferase, mitochondrial (PGS1, Q32NB8); Phosphatidylglycerophosphatase and protein-tyrosine phosphatase 1 (PTPMT1, Q8WUK0); Cardiolipin synthase (CRLS1, Q9UJA2); Glycerol-3-phosphate acyltransferase

Genes in the diagram:
GPAM

Metabolites:
CDP-DG(14:0/14:0); CDP-DG(22:6(4Z,7Z,10Z,13Z,16Z,19Z)/16:1(9Z)); Coenzyme A; Cytidine monophosphate; Cytidine triphosphate; Dihydroxyacetone phosphate; Docosahexaenoyl-CoA; Glycerol 3-phosphate; Hydrogen Ion; LysoPA(22:6(4Z,7Z,10Z,13Z,16Z,19Z)/0:0); NAD; NADH; PA(22:6(4Z,7Z,10Z,13Z,16Z,19Z)/16:1(9Z)); Palmitoleyl-CoA; PG(16:0/16:0); PGP(22:6(4Z,7Z,10Z,13Z,16Z,19Z)/16:1(9Z)); Phosphate; Pyrophosphate; Water

References:
PMID 16678169, PMID 21173190, PMID 22409430, PMID 18238778, PMID 16460752, PMID 24549054, PMID 7772607, PMID 14702039, PMID 17974005